A KEGG organism pathway
Organism: Corynebacterium aquilae (Prokaryotes > Bacteria > Actinomycetota > Corynebacterium)
Genes are placed on KEGG's reference pathway by orthology. The organism may not use every step.

[Reaction sequence 1]
Step 1: D-Fructose 6-phosphate => D-Glucosamine 6-phosphate. L-Glutamine + D-Fructose 6-phosphate <=> L-Glutamate + D-Glucosamine 6-phosphate (R00768, EC 2.6.1.16). Catalysed by glutamine---fructose-6-phosphate transaminase (isomerizing): CAQU_02220.
Step 2: D-Glucosamine 6-phosphate => alpha-D-Glucosamine 1-phosphate. alpha-D-Glucosamine 1-phosphate <=> D-Glucosamine 6-phosphate (R02060, EC 5.4.2.10). Catalysed by phosphoglucosamine mutase: CAQU_02190.
Step 3: alpha-D-Glucosamine 1-phosphate => N-Acetyl-alpha-D-glucosamine 1-phosphate. Acetyl-CoA + alpha-D-Glucosamine 1-phosphate <=> CoA + N-Acetyl-alpha-D-glucosamine 1-phosphate (R05332, EC 2.3.1.157). Catalysed by bifunctional UDP-N-acetylglucosamine pyrophosphorylase / glucosamine-1-phosphate N-acetyltransferase: glmU (CAQU_04280).
Step 4: N-Acetyl-alpha-D-glucosamine 1-phosphate => UDP-N-acetyl-alpha-D-glucosamine. UTP + N-Acetyl-alpha-D-glucosamine 1-phosphate <=> Diphosphate + UDP-N-acetyl-alpha-D-glucosamine (R00416, EC 2.7.7.23). Catalysed by bifunctional UDP-N-acetylglucosamine pyrophosphorylase / glucosamine-1-phosphate N-acetyltransferase: glmU.
Step 5: UDP-N-acetyl-alpha-D-glucosamine => UDP-N-acetyl-3-(1-carboxyvinyl)-D-glucosamine. Phosphoenolpyruvate + UDP-N-acetyl-alpha-D-glucosamine <=> UDP-N-acetyl-3-(1-carboxyvinyl)-D-glucosamine + Orthophosphate (R00660, EC 2.5.1.7). Catalysed by UDP-N-acetylglucosamine 1-carboxyvinyltransferase: CAQU_10265.
Step 6: UDP-N-acetyl-3-(1-carboxyvinyl)-D-glucosamine => UDP-N-acetylmuramate. UDP-N-acetylmuramate + NAD+ <=> UDP-N-acetyl-3-(1-carboxyvinyl)-D-glucosamine + NADH + H+ (R03191, EC 1.3.1.98). Catalysed by UDP-N-acetylmuramate dehydrogenase: murB (CAQU_01140). Alternatively: UDP-N-acetylmuramate + NADP+ <=> UDP-N-acetyl-3-(1-carboxyvinyl)-D-glucosamine + NADPH + H+ (R03192, EC 1.3.1.98). Catalysed by UDP-N-acetylmuramate dehydrogenase: murB.

[Reaction sequence 2]
Step 1: alpha-D-Glucose => alpha-D-Glucose 6-phosphate. ATP + alpha-D-Glucose <=> ADP + alpha-D-Glucose 6-phosphate (R01786, EC 2.7.1.2). Catalysed by glucokinase: CAQU_07650, CAQU_08575. Alternatively: Polyphosphate + alpha-D-Glucose <=> Polyphosphate + alpha-D-Glucose 6-phosphate (R02189, EC 2.7.1.63). Catalysed by polyphosphate glucokinase: CAQU_07250.
Step 2: alpha-D-Glucose 6-phosphate => D-Glucose 1-phosphate. D-Glucose 1-phosphate <=> alpha-D-Glucose 6-phosphate (R00959, EC 5.4.2.2). Catalysed by phosphoglucomutase: CAQU_10230.
Step 3: D-Glucose 1-phosphate => UDP-glucose. UTP + D-Glucose 1-phosphate <=> Diphosphate + UDP-glucose (R00289, EC 2.7.7.9). Catalysed by UTP--glucose-1-phosphate uridylyltransferase: CAQU_03890.

[Reaction sequence 3]
Step 1: D-Glucose 1-phosphate => dTDP-glucose. dTTP + D-Glucose 1-phosphate <=> Diphosphate + dTDP-glucose (R02328, EC 2.7.7.24). Catalysed by glucose-1-phosphate thymidylyltransferase: CAQU_01015.
Step 2: dTDP-glucose => dTDP-4-oxo-6-deoxy-D-glucose. dTDP-glucose <=> dTDP-4-oxo-6-deoxy-D-glucose + H2O (R06513, EC 4.2.1.46). Catalysed by dTDP-glucose 4,6-dehydratase: CAQU_01025.
Step 3: dTDP-4-oxo-6-deoxy-D-glucose <=> dTDP-4-dehydro-beta-L-rhamnose (R06514, EC 5.1.3.13). Catalysed by dTDP-4-dehydrorhamnose 3,5-epimerase: CAQU_01470; dTDP-4-dehydrorhamnose 3,5-epimerase/reductase: CAQU_01020.
Step 4: dTDP-4-dehydro-beta-L-rhamnose => dTDP-L-rhamnose. dTDP-L-rhamnose + NADP+ <=> dTDP-4-dehydro-beta-L-rhamnose + NADPH + H+ (R02777, EC 1.1.1.133). Catalysed by dTDP-4-dehydrorhamnose reductase: CAQU_02830; dTDP-4-dehydrorhamnose 3,5-epimerase/reductase: CAQU_01020.

[Reaction sequence 4]
Step 1: D-Fructose 6-phosphate <=> D-Mannose 6-phosphate. D-Mannose 6-phosphate <=> D-Fructose 6-phosphate (R00772, EC 5.3.1.8). Catalysed by mannose-6-phosphate isomerase: CAQU_02865.
Step 2: D-Mannose 6-phosphate <=> D-Mannose 1-phosphate (R01818, EC 5.4.2.8). Catalysed by phosphomannomutase: CAQU_02610, manB (CAQU_02860).
Step 3: D-Mannose 1-phosphate => GDP-mannose. GTP + D-Mannose 1-phosphate <=> Diphosphate + GDP-mannose (R00885, EC 2.7.7.13). Catalysed by mannose-1-phosphate guanylyltransferase: CAQU_02840.

[Reaction sequence 5]
Step 1: alpha-D-Galactose => alpha-D-Galactose 1-phosphate. ATP + alpha-D-Galactose <=> ADP + alpha-D-Galactose 1-phosphate (R01092, EC 2.7.1.6). Catalysed by galactokinase: CAQU_05885.
Step 2: alpha-D-Galactose 1-phosphate => UDP-alpha-D-galactose. UDP-glucose + alpha-D-Galactose 1-phosphate <=> D-Glucose 1-phosphate + UDP-alpha-D-galactose (R00955, EC 2.7.7.12). Catalysed by UDPglucose--hexose-1-phosphate uridylyltransferase: CAQU_05880.

[Reaction sequence 6]
Step 1: UDP-N-acetyl-alpha-D-glucosamine <=> UDP-N-acetyl-D-mannosamine (R00420, EC 5.1.3.14). Catalysed by UDP-N-acetylglucosamine 2-epimerase (non-hydrolysing): CAQU_12185.
Step 2: UDP-N-acetyl-D-mannosamine => UDP-N-acetyl-D-mannosaminouronate. UDP-N-acetyl-D-mannosamine + 2 NAD+ + H2O <=> UDP-N-acetyl-D-mannosaminouronate + 2 NADH + 2 H+ (R03317, EC 1.1.1.336). Catalysed by UDP-N-acetyl-D-mannosaminuronic acid dehydrogenase: CAQU_12140.

[Reaction sequence 7]
Step 1: UDP-glucose <=> UDP-alpha-D-galactose (R00291, EC 5.1.3.2). Catalysed by UDP-glucose 4-epimerase: CAQU_10980.
Step 2: UDP-alpha-D-galactose <=> UDP-alpha-D-galactofuranose (R00505, EC 5.4.99.9). Catalysed by UDP-galactopyranose mutase: CAQU_11940.

[Further reactions]
- UDP-2-acetamido-3-amino-2,3-dideoxy-alpha-D-glucuronate => UDP-2,3-diacetamido-2,3-dideoxy-alpha-D-glucuronate. Acetyl-CoA + UDP-2-acetamido-3-amino-2,3-dideoxy-alpha-D-glucuronate <=> CoA + UDP-2,3-diacetamido-2,3-dideoxy-alpha-D-glucuronate (R10100, EC 2.3.1.201). Catalysed by UDP-2-acetamido-3-amino-2,3-dideoxy-glucuronate N-acetyltransferase: CAQU_12180.
- UDP-glucose => UDP-glucuronate. UDP-glucose + H2O + 2 NAD+ <=> UDP-glucuronate + 2 NADH + 2 H+ (R00286, EC 1.1.1.22). Catalysed by UDPglucose 6-dehydrogenase: CAQU_11525.
- D-Glucose 1-phosphate => ADP-glucose. ATP + D-Glucose 1-phosphate <=> Diphosphate + ADP-glucose (R00948, EC 2.7.7.27). Catalysed by glucose-1-phosphate adenylyltransferase: CAQU_04790.
- alpha-D-Glucose 6-phosphate <=> D-Fructose 6-phosphate (R13199, EC 5.3.1.9). Catalysed by glucose-6-phosphate isomerase: CAQU_03770.
- UDP-L-arabinose <=> UDP-L-arabinofuranose (R09009, EC 5.4.99.9). Catalysed by UDP-galactopyranose mutase: CAQU_11940.

This pathway is Biosynthesis of nucleotide sugars - Corynebacterium aquilae.
KEGG pathway caqu01250
Class: Pathway map

[Modules complete in this genome]
- UDP-Glc biosynthesis, Glc => UDP-Glc (M00549)
- UDP-Gal biosynthesis, Gal => UDP-Gal (M00554)
- dTDP-L-Rha biosynthesis, Glc-1P => dTDP-L-Rha (M00793)
- UDP-GlcNAc biosynthesis, prokaryotes, Fru-6P => UDP-GlcNAc (M00909)
- UDP-MurNAc biosynthesis, Fru-6P => UDP-MurNAc (M00995)
- UDP-ManNAcA biosynthesis, UDP-GlcNAc => UDP-ManNAcA (M01014)
- UDP-Galf biosynthesis, UDP-Glc => UDP-Galf (M01004)
- GDP-Man biosynthesis, Fru-6P => GDP-Man (M01000)
